De Novo Triacylglycerol Biosynthesis TG(18:1(11Z)/22:5(7Z,10Z,13Z,16Z,19Z)/20:5(5Z,8Z,11Z,14Z,17Z)) (SMP0154961)

Organism: Bos taurus
Category: Metabolite Pathway / Metabolic
Propagated by homology from SMP0022116

Summary
A triglyceride (TG, triacylglycerol, TAG, or triacylglyceride) is an ester derived from glycerol and three fatty acids. Triglycerides are the main constituents of body fat in humans and other animals, as well as vegetable fat. They are also present in the blood to enable the bidirectional transference of adipose fat and blood glucose from the liver, and are a major component of human skin oils. (Wikipedia) De novo biosynthesis of triglycerides is also known as the phosphatidic acid pathway, and it is mainly associated with the liver and adipose tissue. All membrane-localized enzymes are coloured dark green in the image. First, dihydroxyacetone phosphate (or glycerone phosphate) from glycolysis is used by the cytosolic enzyme glycerol-3-phosphate dehydrogenase [NAD(+)] to synthesize sn-glycerol 3-phosphate. Second, the mitochondrial outer membrane enzyme glycerol-3-phosphate acyltransferase esterifies an acyl-group to the sn-1 position of sn-glycerol 3-phosphate to form 1-acyl-sn-glycerol 3-phosphate (lysophosphatidic acid or LPA). The next three steps are localized to the endoplasmic reticulum membrane. The enzyme 1-acyl-sn-glycerol-3-phosphate acyltransferase converts LPA into phosphatidic acid (1,2-diacyl-sn-glycerol 3-phosphate) by esterifying an acyl-group to the sn-2 position of the glycerol backbone. Next, magnesium-dependent phosphatidate phosphatase catalyzes the conversion of phosphatidic acid into diacylglycerol. Last, the enzyme diacylglycerol O-acyltransferase synthesizes triacylglycerol from diacylglycerol and a fatty acyl-CoA.

Proteins
Glycerol-3-phosphate dehydrogenase [NAD(+)], cytoplasmic (GPD1, Q5EA88)

Metabolites
cis-Vaccenoyl-CoA; Clupanodonoyl-CoA; Coenzyme A; DG(18:1(11Z)/22:5(7Z,10Z,13Z,16Z,19Z)/0:0); Dihydroxyacetone phosphate; Eicosapentaenoyl-CoA; Glycerol 3-phosphate; Hydrogen Ion; LysoPA(18:1(11Z)/0:0); NAD; NADH; PA(18:1(11Z)/22:5(7Z,10Z,13Z,16Z,19Z)); Phosphate; TG(18:1(11Z)/22:5(7Z,10Z,13Z,16Z,19Z)/20:5(5Z,8Z,11Z,14Z,17Z)); Water

Reactions among these elements
1. Dihydroxyacetone phosphate + NADH => Glycerol 3-phosphate + NAD; enzyme: Glycerol-3-phosphate dehydrogenase [NAD(+)], cytoplasmic (GPD1)
2. cis-Vaccenoyl-CoA + Glycerol 3-phosphate => Coenzyme A + LysoPA(18:1(11Z)/0:0); enzyme: Glycerol-3-phosphate acyltransferase (GNPAT), glycerol-3-phosphate acyltransferase
3. LysoPA(18:1(11Z)/0:0) + Clupanodonoyl-CoA => Coenzyme A + PA(18:1(11Z)/22:5(7Z,10Z,13Z,16Z,19Z)); enzyme: 1-Acyl-sn-glycerol-3-phosphate acyltransferase (AGPAT1)
4. PA(18:1(11Z)/22:5(7Z,10Z,13Z,16Z,19Z)) + Water => DG(18:1(11Z)/22:5(7Z,10Z,13Z,16Z,19Z)/0:0) + Phosphate; enzyme: Phosphatidate phosphatase
5. DG(18:1(11Z)/22:5(7Z,10Z,13Z,16Z,19Z)/0:0) + Eicosapentaenoyl-CoA => TG(18:1(11Z)/22:5(7Z,10Z,13Z,16Z,19Z)/20:5(5Z,8Z,11Z,14Z,17Z)) + Coenzyme A; enzyme: Diacylglycerol O-acyltransferase

References
PMID 16305752, PMID 16276094, PMID 11860120, PMID 19393038, PMID 11827942, PMID 12077321